Generated by homology with MetaCyc database (JunGeng/Microbiota-D3): 5-aminoimidazole ribonucleotide biosynthesis II
Organism: Thomasclavelia ramosa DSM 1402
3 reactions and 5 genes.

1. phosphoribosylaminemdashglycine ligase;phosphoribosylglycinamidine synthetase;phosphoribosylglycinamide ligase (GLYRIBONUCSYN-RXN), EC 6.3.4.13
   5-phospho-beta-D-ribosylamine + ATP + glycine → N1-(5-phospho-beta-D-ribosyl)glycinamide + ADP + H+ + phosphate  (system)
   Genes: purD

2. phosphoribosylformylglycinamidine cyclo-ligase;phosphoribosylformylglycinamide cyclo-ligase;phosphoribosylaminoimidazole synthetase (AIRS-RXN), EC 6.3.3.1
   2-(formamido)-N1-(5-phospho-beta-D-ribosyl)acetamidine + ATP → 5-amino-1-(5-phospho-beta-D-ribosyl)imidazole + ADP + H+ + phosphate  (system)
   Genes: purM or WP_008791283.1

3. amidophosphoribosyltransferase;phosphoribosylpyrophosphate amidotransferase (PRPPAMIDOTRANS-RXN), EC 2.4.2.14
   5-phospho-beta-D-ribosylamine + L-glutamate + diphosphate ⇌ L-glutamine + 5-phospho-alpha-D-ribose 1-diphosphate + H2O  (system)
   Genes: purF or I6I62_RS10290

Genes: purD, purM, WP_008791283.1, purF, I6I62_RS10290